One subsystem of 28132.5 (emmamglass/PATHGENN), a genome-scale metabolic model of Prevotella melaninogenica: 6 reactions and 9 genes.
The model file names no subsystems; reactions are grouped by the subsystem or pathway that their identifiers have in BiGG, VMH, KEGG or MetaCyc, so a group may be only a fragment of its pathway.
The model names genes by KEGG entries, such as thu:AC731_011185. These are probably homologs, not this organism's own genes.

reaction | equation | compartment | EC | gene rule | PMID
Udp-N-Acetylmuramoyl-L-Alanyl-D-Glutamyl-L-Lysine:Alanyl-D-Alanine Ligase (Adp-Forming) | UDP-N-acetylmuramoyl-L-alanyl-D-glutamyl-L-lysine + ATP + Ala-Ala ⇌ UDP-N-acetylmuramoyl-L-alanyl-D-glutamyl-L-lysyl-D-alanyl-D-alanine + ADP + Phosphate + H+ | cytosol | 6.3.2.10 | thu:AC731_011185 or pmz:HMPREF0659_A6237 or hmo:HM1_1592 or dsf:UWK_01734 | -
Undecaprenyl-diphosphate phosphohydrolase | Bactoprenyl diphosphate + H2O → Phosphate + 2 H+ + Undecaprenylphosphate | cytosol | 3.6.1.27 | pmz:HMPREF0659_A6824 or pmz:HMPREF0659_A5486 | -
Udpmurac(Oyl-L-Ala-D-Gamma-Glu-L-Lys-D-Ala-D-Ala):Undecaprenyl-Phosphate Phospho-N-Acetylmuramoyl-Pentapeptide-Transferase | UDPMurAc(oyl-L-Ala-D-gamma-Glu-L-Lys-D-Ala-D-Ala) + Undecaprenylphosphate ⇌ MurAc(oyl-L-Ala-D-gamma-Glu-L-Lys-D-Ala-D-Ala)-diphospho- undecaprenol + UMP | cytosol | 2.7.8.13 | pmz:HMPREF0659_A5213 | -
Udp-N-Acetylmuramoyl-L-Alanyl-Gamma-D-Glutamyl-Meso-2,6-Diaminopimeloyl-D-Alanyl-D-Alanine:Undecaprenyl-Phosphate Phospho-N-Acetylmuramoyl-Pentapeptide-Transferase | Undecaprenylphosphate + UDP-N-acetylmuramoyl-L-alanyl-D-glutamyl-6-carboxy-L-lysyl-D-alanyl- D-alanine ⇌ UMP + Undecaprenyl-diphospho-N-acetylmuramoyl-L-alanyl-D-glutamyl-meso-2-6-diaminopimeloyl-D-alanyl-D-alanine | cytosol | 2.7.8.13 | pmz:HMPREF0659_A5213 | -
Udp-N-Acetyl-D-Glucosamine:Undecaprenyl-Diphospho-N-Acetylmuramoyl-L-Alanyl-Gamma-D-Glutamyl-Meso-2,6-Diaminopimeloyl-D-Alanyl-D-Alanine 4-Beta-N-Acetylglucosaminlytransferase | Undecaprenyl-diphospho-N-acetylmuramoyl-L-alanyl-D-glutamyl-meso-2-6-diaminopimeloyl-D-alanyl-D-alanine + UDP-N-acetylglucosamine ⇌ Undecaprenyl-diphospho-N-acetylmuramoyl--N-acetylglucosamine-L-ala-D-glu-meso-2-6-diaminopimeloyl-D-ala-D-ala + UDP | cytosol | 2.4.1.227 | lxy:O159_16300 or pmz:HMPREF0659_A5210 | -
Udp-N-Acetyl-D-Glucosamine:N-Acetyl-Alpha-D-Muramyl(Oyl-L-Ala-Gamma-D-Glu-L-Lys-D-Ala-D-Ala)-Diphosphoundecaprenol 4-Beta-N-Acetylglucosaminlytransferase | MurAc(oyl-L-Ala-D-gamma-Glu-L-Lys-D-Ala-D-Ala)-diphospho- undecaprenol + UDP-N-acetylglucosamine ⇌ Undecaprenyl-diphospho-N-acetylmuramoyl-(N-acetylglucosamine)-L-alanyl-gamma-D-glutamyl-L-lysyl-D-alanyl-D-alanine + UDP | cytosol | 2.4.1.227 | lxy:O159_16300 or pmz:HMPREF0659_A5210 | -

Subsystem: Peptidoglycan biosynthesis